Reactions with no subsystem in Staphylococcus epidermidis ATCC 12228
Subsystem of AGORA 1.03 Staphylococcus epidermidis ATCC 12228, a genome-scale metabolic model of Staphylococcus epidermidis ATCC 12228. It holds 11 reactions and 20 genes.

- ADP [cytosol] + 4 H+ [extracellular space] + phosphate [cytosol] -> ATP [cytosol] + H2O [cytosol] + 3 H+ [cytosol]. ATP synthase (four protons for one ATP), encoded by 176280.1.peg.1699 and 176280.1.peg.1700 and 176280.1.peg.1701 and 176280.1.peg.1702 and 176280.1.peg.1703 and 176280.1.peg.1704 and 176280.1.peg.1705 and 176280.1.peg.1706.
- 2 H+ [cytosol] + 0.5 O2 [cytosol] + Ubiquinol-8 [cytosol] -> H2O [cytosol] + 2 H+ [extracellular space] + Ubiquinone-8 [cytosol]. cytochrome oxidase bd (ubiquinol-8: 2 protons), encoded by 176280.1.peg.784 and 176280.1.peg.785.
- 4 H+ [cytosol] + Menaquinol 7 [cytosol] + 0.5 O2 [cytosol] -> H2O [cytosol] + 4 H+ [extracellular space] + Menaquinone 7 [cytosol]. menaquinol oxidase (7:2 protons), encoded by g.165.peg.2386 and g.165.peg.2093 and g.165.peg.2055 and g.165.peg.2109.
- Hydrogen [cytosol] + 2 H+ [cytosol] + Ubiquinone-8 [cytosol] -> 2 H+ [extracellular space] + Ubiquinol-8 [cytosol]. hydrogenase (ubiquinone-8: 2 protons), encoded by unknown genes and g.165.peg.2191 and unknown genes.
- H+ + NADH + Ubiquinone-8 -> NAD+ + Ubiquinol-8 in the cytosol. NADH dehydrogenase (ubiquinone-8 ), encoded by (g.165.peg.1794 or g.165.peg.1010) or g.165.peg.1236.
- 2-Demethylmenaquinone 8 + H+ + NADH -> 2-Demethylmenaquinol 8 + NAD+ in the cytosol. NADH dehydrogenase (demethylmenaquinone-8 & 0 protons), encoded by (g.165.peg.1794 or g.165.peg.1010) or g.165.peg.1236.
- 5 H+ + 3 NADH + Nitrite -> 2 H2O + 3 NAD+ + Ammonium in the cytosol. nitrite Reductase (NADH) (EC 1.7.1.15, 1.7.1.4), encoded by 176280.1.peg.1977 and 176280.1.peg.1978.
- 5 H+ + 3 NADPH + Nitrite -> 2 H2O + 3 NADP+ + Ammonium in the cytosol. Nitrite reductase (NADP) (EC 1.7.1.4), encoded by 176280.1.peg.1977 and 176280.1.peg.1978.
- 2 H+ [cytosol] + Menaquinol 8 [cytosol] + 0.5 O2 [cytosol] -> H2O [cytosol] + 2 H+ [extracellular space] + Menaquinone 8 [cytosol]. cytochrome oxidase bd (menaquinol-8: 2 protons), encoded by 176280.1.peg.784 and 176280.1.peg.785.
- H+ + Menaquinone 8 + NADH -> Menaquinol 8 + NAD+ in the cytosol. NADH dehydrogenase (menaquinone-8 & 0 protons), encoded by (g.165.peg.1010 or g.165.peg.1794) or g.165.peg.1236.
- 0.0079397 10-Formyltetrahydrofolate + 0.0079397 2-Demethylmenaquinone 8 + 0.0079397 5-Methyltetrahydrofolate + 0.0079397 acyl carrier protein + 0.0018061 Peptidoglycan polymer (n subunits) + 0.0079397 Adenosylcobalamin + 0.0018061 Anteisoheptadecanoyllipoteichoic acid (n=24), linked, unsubstituted + 0.0018061 Anteisoheptadecanoyllipoteichoic acid (n=24), linked, N-acetyl-D-glucosamine + 0.0018061 Anteisoheptadecanoyllipoteichoic acid (n=24), linked, D-alanine substituted + 0.0018061 Anteisoheptadecanoyllipoteichoic acid (n=24), linked, glucose substituted + 0.26756 L-alanine + 0.0079397 S-Adenosyl-L-methionine + 0.1934 L-argininium(1+) + 0.14833 L-asparagine + 0.14833 L-aspartate(1-) + 41.2914 ATP + 0.0079397 calcium(2+) + 0.0079397 Chloride + 0.0085871 cardiolipin (tetraoctadecanoyl, n-C18:0) + 0.0085871 cardiolipin (14-methyl-hexadecanoyl, anteiso-C17) + 0.0085871 cardiolipin (15-methyl-hexadecanoyl, iso-C17) + 0.0079397 CoA + 0.0079397 Co2+ + 0.026124 CTP + 0.0079397 Cu2+ + 0.056954 L-cysteine + 0.018265 dATP + 0.0086134 dCTP + 0.0086134 dGTP + DNA replication + 0.018265 dTTP + 0.0079397 FAD + 0.0079397 Fe2+ + 0.0079397 Fe3+ + 0.26101 L-glutamine + 0.26101 L-glutamate(1-) + 0.40933 Glycine + 0.0018061 glycerol teichoic acid (n=45), linked, unsubstituted + 0.0018061 glycerol teichoic acid (n=45), linked, D-ala substituted + 0.0018061 glycerol teichoic acid (n=45), linked, glucose substituted + 0.0079397 Reduced glutathione + 0.042403 GTP + 41.257 H+ + 0.081948 L-histidine + 0.0018061 Isoheptadecanoyllipoteichoic acid (n=24), linked, unsubstituted + 0.0018061 Isoheptadecanoyllipoteichoic acid (n=24), linked, N-acetyl-D-glucosamine + 0.0018061 Isoheptadecanoyllipoteichoic acid (n=24), linked, D-alanine substituted + 0.0018061 Isoheptadecanoyllipoteichoic acid (n=24), linked, glucose substituted + 0.27043 L-isoleucine + 0.0079397 potassium + 0.34746 L-leucine + 0.3237 L-lysinium(1+) + 0.1135 L-methionine + 0.0079397 magnesium + 0.0079397 Mn2+ + 0.0079397 Menaquinone 8 + 0.0079397 NAD+ + 0.0079397 NADP+ + 0.0085871 phosphatidylethanolamine (dioctadecanoyl, n-C18:0) + 0.0085871 Phosphatidylethanolamine (14-methyl-hexadecanoyl, anteiso-C17) + 0.0085871 Phosphatidylethanolamine (15-methyl-hexadecanoyl, iso-C17) + 0.0085871 Phosphatidylglycerol (dioctadecanoyl, n-C18:0) + 0.0085871 Phosphatidylglycerol (14-methyl-hexadecanoyl, anteiso-C17) + 0.0085871 Phosphatidylglycerol (15-methyl-hexadecanoyl, iso-C17) + 0.17619 L-phenylalanine + 0.0079397 Protoheme + 0.16103 L-proline + Protein biosynthesis + 0.0079397 Putrescine + 0.0079397 Pyridoxal 5-phosphate + 0.0079397 Ubiquinone-8 + 0.0079397 Riboflavin + RNA transcription + 0.21675 L-serine + 0.0079397 Siroheme + 0.0079397 sulfate + 0.0079397 Spermidine + 0.0018061 Stearoyllipoteichoic acid (n=24), linked, unsubstituted + 0.0018061 Stearoyllipoteichoic acid (n=24), linked, N-acetyl-D-glucosamine + 0.0018061 Stearoyllipoteichoic acid (n=24), linked, D-alanine substituted + 0.0018061 Stearoyllipoteichoic acid (n=24), linked, glucose substituted + 0.0018061 minor teichoic acid (acetylgalactosamine glucose phosphate, n=30) + 0.0079397 5,6,7,8-Tetrahydrofolate + 0.0079397 Thiamine diphosphate + 0.18684 L-threonine + 0.054496 L-tryptophan + 0.11104 L-tyrosine + 0.0018061 Undecaprenyl diphosphate + 0.028225 UTP + 0.30772 L-valine + 0.0079397 Zinc -> 0.0072242 Peptidoglycan polymer (n-1 subunits) + 41.257 ADP + 0.0079397 apoprotein + Produced biomass + 0.0079397 Cobinamide + 0.0079397 5,6-Dimethylbenzimidazole + 45.354 H2O + 41.2491 phosphate + 0.1849 Diphosphate in the cytosol. biomass034, no gene assigned.

Genes: 176280.1.peg.1699, 176280.1.peg.1700, 176280.1.peg.1701, 176280.1.peg.1702, 176280.1.peg.1703, 176280.1.peg.1704, 176280.1.peg.1705, 176280.1.peg.1706, 176280.1.peg.784, 176280.1.peg.785, g.165.peg.2386, g.165.peg.2093, g.165.peg.2055, g.165.peg.2109, g.165.peg.2191, g.165.peg.1010, g.165.peg.1794, g.165.peg.1236, 176280.1.peg.1977, 176280.1.peg.1978